Thiamine metabolism in Gardnerella vaginalis
Subsystem of 2702.437 (emmamglass/bacterialvaginosis_interactions), a genome-scale metabolic model of Gardnerella vaginalis. It holds 8 reactions and 6 genes.
The model file names no subsystems; reactions are grouped by the subsystem or pathway that their identifiers have in BiGG, VMH, KEGG or MetaCyc, so a group may be only a fragment of its pathway.
Gene identifiers with a prefix, such as gvh:HMPREF9231_0569, appear to be sequence matches in KEGG and can belong to other species.

1. Thiamin Hydrolase (rxn32104_c), EC 3.5.99.2
   Toxopyrimidine + 4-Methyl-5--2-hydroxyethyl-thiazole → H2O + Thiamin  (cytosol)
   Genes: gvh:HMPREF9231_0569

2. Thiamine Pyrophosphokinase (rxn32226_c), EC 2.7.6.2
   Thiamin + ATP ⇌ AMP + TPP + H+  (cytosol)
   Genes: gvg:HMPREF0421_21167

3. Thiamin Diphosphate Phosphohydrolase (rxn31790_c), EC 3.6.1.15
   H2O + TPP ⇌ Phosphate + H+ + Thiamine phosphate  (cytosol)
   Genes: psuu:Psuf_007680

4. Rxnqt-4191.D (rxn33098_c), EC 3.1.3.-, 3.1.3.100, 3.1.3.2
   Thiamine phosphate + H2O → Phosphate + H+ + Thiamin  (cytosol)
   Genes: psuu:Psuf_007680

5. 2-(2-carboxy-4-methylthiazol-5-yl)ethyl phosphate isomerase (rxn16823_c), EC 5.3.99.10
   (2R,5Z)-4-methyl-5-[2-(phosphonatooxy)ethylidene]-2,5-dihydro-1,3-thiazole-2-carboxylate → 2-(2-Carboxy-4-methylthiazol-5-yl)ethyl phosphate  (cytosol)
   Genes: bthi:BTK_04255

6. Hydroxymethylpyrimidine Kinase (Phosphorylating) (rxn28046_c), EC 2.7.1.49
   ATP + Toxopyrimidine ⇌ ADP + H+ + 4-Amino-5-phosphomethyl-2-methylpyrimidine  (cytosol)
   Genes: gvg:HMPREF0421_20209

7. Hydroxymethylpyrimidine Phosphokinase (rxn28109_c), EC 2.7.4.7
   4-Amino-5-phosphomethyl-2-methylpyrimidine + ATP ⇌ 4-Amino-2-methyl-5-diphosphomethylpyrimidine + ADP  (cytosol)
   Genes: gvg:HMPREF0421_20209

8. Hydroxyethylthiazole Kinase (rxn31983_c), EC 2.7.1.50
   ATP + 4-Methyl-5--2-hydroxyethyl-thiazole ⇌ 4-Methyl-5--2-phosphoethyl-thiazole + ADP + H+  (cytosol)
   Genes: gvh:HMPREF9231_0090

Genes: gvg:HMPREF0421_21167, gvh:HMPREF9231_0569, bthi:BTK_04255, psuu:Psuf_007680, gvg:HMPREF0421_20209, gvh:HMPREF9231_0090